Thiamine metabolism in Blautia hydrogenotrophica DSM 10507
Subsystem of AGORA 1.03 Blautia hydrogenotrophica DSM 10507, a genome-scale metabolic model of Blautia hydrogenotrophica DSM 10507. It holds 6 reactions and 8 genes.

1. 4-amino-5-hydroxymethyl-2-methylpyrimidine synthetase
   5-amino-1-(5-phospho-D-ribosyl)imidazole + H2O => 4-Amino-5-hydroxymethyl-2-methylpyrimidine + glycolaldehyde + 0.5 O2 + phosphate  (cytosol)
   Genes: 476272.5.peg.2064

2. hydroxymethylpyrimidine kinase (ATP), EC 2.7.1.49
   4-Amino-5-hydroxymethyl-2-methylpyrimidine + ATP => 4-Amino-2-methyl-5-phosphomethylpyrimidine + ADP + H+  (cytosol)
   Genes: 476272.5.peg.603

3. phosphomethylpyrimidine kinase, EC 2.7.4.7
   4-Amino-2-methyl-5-phosphomethylpyrimidine + ATP => 2-Methyl-4-amino-5-hydroxymethylpyrimidine diphosphate + ADP  (cytosol)
   Genes: 476272.5.peg.603

4. hydroxyethylthiazole kinase, EC 2.7.1.50
   4-Methyl-5-(2-hydroxyethyl)-thiazole + ATP => 4-Methyl-5-(2-phosphoethyl)-thiazole + ADP + H+  (cytosol)
   Genes: 476272.5.peg.604

5. thiazole phosphate synthesis
   ATP + L-cysteine + 1-deoxy-D-xylulose 5-phosphate + L-tyrosine => 4-Hydroxy-benzyl alcohol + 4-Methyl-5-(2-phosphoethyl)-thiazole + L-alanine + AMP + CO2 + H2O + H+ + Diphosphate  (cytosol)
   Genes: (476272.5.peg.1578 and 476272.5.peg.851) or (476272.5.peg.2388 and 476272.5.peg.851) or (476272.5.peg.717 and 476272.5.peg.851)

6. Thiamin Pyrophosphokinase (Ec 2.7.6.2)
   ATP + Thiamin => AMP + H+ + Thiamine diphosphate  (cytosol)
   Genes: 476272.5.peg.2723

Genes: 476272.5.peg.2064, 476272.5.peg.604, 476272.5.peg.603, 476272.5.peg.1578, 476272.5.peg.851, 476272.5.peg.2388, 476272.5.peg.717, 476272.5.peg.2723